One subsystem of AGORA2 Escherichia coli P0305260 6, a genome-scale metabolic model of Escherichia coli P0305260 6, version 2.01: 11 reactions and 13 genes.

- 2 Acetyl-CoA ⇌ Acetoacetyl-CoA + CoA in the cytosol. Acetyl Coenzyme A C-Acetyltransferase (EC 2.3.1.9), encoded by (ECP03052606_RS12055 or ECP03052606_RS20570 or ECP03052606_RS12675) or (ECP03052606_RS20570 or ECP03052606_RS12055 or ECP03052606_RS15225 or ECP03052606_RS12675).
- chorismate + L-glutamine → anthranilate + L-glutamate + H+ + Pyruvate in the cytosol. anthranilate synthase (EC 4.1.3.27), encoded by 1116080.3.1389_1.peg.
- anthranilate + 5-Phospho-alpha-D-ribose 1-diphosphate → Diphosphate + N-(5-Phospho-D-ribosyl)anthranilate in the cytosol. anthranilate phosphoribosyltransferase (EC 2.4.2.18), encoded by 1116080.3.1388_5.peg.
- N-(5-Phospho-D-ribosyl)anthranilate ⇌ 1-(2-Carboxyphenylamino)-1-deoxy-D-ribulose 5-phosphate in the cytosol. phosphoribosylanthranilate isomerase (EC 5.3.1.24), encoded by 1116080.3.1387_9_6.peg.
- 1-(2-Carboxyphenylamino)-1-deoxy-D-ribulose 5-phosphate + H+ → C-(3-Indolyl)-glycerol 3-phosphate + CO2 + H2O in the cytosol. indole-3-glycerol-phosphate synthase (EC 4.1.1.48), encoded by 1116080.3.1387_9_6.peg.
- C-(3-Indolyl)-glycerol 3-phosphate + L-serine → Glyceraldehyde 3-phosphate + H2O + L-tryptophan in the cytosol. tryptophan synthase (indoleglycerol phosphate) (EC 4.2.1.20), encoded by 1116080.3.1385_10.peg or 1116080.3.1386_11.peg.
- C-(3-Indolyl)-glycerol 3-phosphate ⇌ Glyceraldehyde 3-phosphate + Indole in the cytosol. (1S,2R)-1-C-(indol-3-yl)glycerol 3-phosphate (EC 4.2.1.20), encoded by ECP03052606_RS07180 and ECP03052606_RS07175.
- Indole + L-serine → H2O + L-tryptophan in the cytosol. tryptophan synthase (indole) (EC 4.2.1.122, 4.2.1.20), encoded by ECP03052606_RS07180 and ECP03052606_RS07175.
- O2 + L-tryptophan → CO2 + H2O + Indole-3-acetamide in the cytosol. Tryptophan 2-monooxygenase (EC 1.13.12.3), no gene assigned.
- H2O + L-tryptophan → Indole + Ammonium + Pyruvate in the cytosol. Tryptophanase (L-tryptophan) irreversible, no gene assigned.
- chorismate + Ammonium → anthranilate + H2O + H+ + Pyruvate in the cytosol. anthranilate synthase 2 (EC 4.1.3.27), encoded by ECP03052606_RS07195 and ECP03052606_RS07190.

Subsystem: Tryptophan metabolism